638849.22 (emmamglass/ProbioticsAndWomensHealth): Arginine and proline metabolism
Organism: Pyramidobacter piscolens
21 reactions and 42 genes.
The model file names no subsystems; reactions are grouped by the subsystem or pathway that their identifiers have in BiGG, VMH, KEGG or MetaCyc, so a group may be only a fragment of its pathway.
The model names genes by KEGG entries, such as toc:Toce_1683. These are probably homologs, not this organism's own genes.

1. 5-Aminopentanoate:lipoate oxidoreductase (cyclizing), EC 1.21.4.1
   (R)-Lipoic acid + 5-Aminopentanoate ⇌ D-Proline + Dihydrolipoate  (cytosol)
   Genes: toc:Toce_1683 or pbo:PACID_24380 or vao:FA707_05395 or chl:Chy400_0055 or ctyk:CTK_C02890 or geq:CG018_01690 or cld:CLSPO_c25730 or gsa:FOC50_03415 or ruk:A4V00_00735 or btp:D805_1402

2. 4-Guanidinobutanamide amidohydrolase, EC 3.5.1.4
   4-Guanidinobutanamide + H2O → 4-Guanidinobutanoate + NH3  (cytosol)
   Genes: vei:Veis_0353 or lagg:B0E33_10030 or pfac:PFJ30894_00080 or ccup:BKK81_28165 or mets:DK389_07795

3. 4-Guanidinobutanoate amidinohydrolase, EC 3.5.3.7
   H2O + 4-Guanidinobutanoate → GABA + Urea  (cytosol)
   Genes: cbol:CGC65_05480

4. Urea:carbon-dioxide ligase (ADP-forming), EC 6.3.4.6
   ATP + Urea + H2CO3 ⇌ ADP + Phosphate + H+ + Allophanate  (cytosol)
   Genes: htq:FRZ44_06530

5. Urea-1-carboxylate amidohydrolase, EC 3.5.1.54
   Allophanate + H2O + 3 H+ → 2 CO2 + 2 NH3  (cytosol)
   Genes: rru:Rru_A1505

6. 4-(Glutamylamino)butanoate amidohydrolase, EC 3.5.1.94
   gamma-Glutamyl-GABA + H2O ⇌ L-Glutamate + GABA  (cytosol)
   Genes: kpt:VK055_1457

7. L-erythro-4-Hydroxyglutamate:2-oxoglutarate aminotransferase, EC 2.6.1.1, 2.6.1.23
   (2S,4R)-2-amino-4-hydroxypentanedioate + 2-Oxoglutarate ⇌ (2R)-2-hydroxy-4-oxopentanedioate + L-Glutamate  (cytosol)
   Genes: tba:TERMP_01282 or aco:Amico_1183 or pfac:PFJ30894_01276 or dte:Dester_1115 or tar:TALC_00175 or cls:CXIVA_19770 or rsq:Rsph17025_0412 or thef:E1B22_05355

8. Amino-Acid N-Acetyltransferase, EC 2.3.1.1
   Acetyl-CoA + L-Glutamate → N-Acetyl-L-glutamate + CoA + H+  (cytosol)
   Genes: mmb:Mmol_1987

9. ATP-L-glutamate 5-phosphotransferase, EC 2.7.2.11
   ATP + L-Glutamate ⇌ ADP + L-Glutamyl 5-phosphate  (cytosol)
   Genes: swo:Swol_1608

10. Glutamate-5-Semialdehyde Dehydrogenase, Glyoxysome, EC 1.2.1.41
   L-Glutamyl 5-phosphate + NADPH + H+ → L-Glutamate5-semialdehyde + NADP + Phosphate  (cytosol)
   Genes: aco:Amico_0238

11. N-acetyl-L-citrulline amidohydrolase, EC 3.5.1.16
   N-Acetyl-L-citrulline + H2O ⇌ Acetate + Citrulline  (cytosol)
   Genes: mey:TM49_08175

12. 2-N-acetyl-L-ornithine amidohydrolase, EC 3.5.1.14, 3.5.1.16
   N-Acetylornithine + H2O ⇌ Acetate + Ornithine  (cytosol)
   Genes: mey:TM49_08175

13. Carbamoyl-phosphate:L-ornithine carbamoyltransferase, EC 2.1.3.3
   Ornithine + Carbamoylphosphate → Citrulline + Phosphate + H+  (cytosol)
   Genes: aur:HMPREF9243_1759

14. Ornithine Decarboxylase, EC 4.1.1.17
   Ornithine + H+ → CO2 + Putrescine  (cytosol)
   Genes: nsh:GXM_10276

15. 1-pyrroline-5-carboxylate reductase, EC 1.5.1.2
   L-Proline + NADP ⇌ 1-Pyrroline-5-carboxylate + NADPH + 2 H+  (cytosol)
   Genes: fpla:A4U99_07255 or cyb:CYB_1749

16. 1-pyrroline-5-carboxylate reductase, EC 1.5.1.2
   NAD + L-Proline ⇌ NADH + 2 H+ + 1-Pyrroline-5-carboxylate  (cytosol)
   Genes: fpla:A4U99_07255 or cyb:CYB_1749

17. HPROa, EC 1.5.1.2
   trans-4-Hydroxy-L-proline + NAD ⇌ 3-Hydroxy-L-1-pyrroline-5-carboxylate + NADH + 2 H+  (cytosol)
   Genes: fpla:A4U99_07255 or cyb:CYB_1749

18. L-hydroxyproline dehydrogenase (NADP), EC 1.5.1.2
   NADP + trans-4-Hydroxy-L-proline ⇌ NADPH + 2 H+ + 3-Hydroxy-L-1-pyrroline-5-carboxylate  (cytosol)
   Genes: fpla:A4U99_07255 or cyb:CYB_1749

19. Creatinine amidohydrolase, EC 3.5.2.10
   Creatinine + H2O ⇌ Creatine  (cytosol)
   Genes: nmk:CHR53_15670 or aco:Amico_0022 or bprs:CK3_27400 or fpla:A4U99_02780 or crs:FQB35_12790

20. Creatinine iminohydrolase, EC 3.5.4.1, 3.5.4.21
   H2O + H+ + Creatinine ⇌ N-Methylhydantoin + NH3  (cytosol)
   Genes: loki:Lokiarch_40350

21. N-Carbamoylputrescine amidohydrolase, EC 3.5.1.53
   N-Carbamoylputrescine + H2O + 2 H+ → Putrescine + CO2 + NH3  (cytosol)
   Genes: apra:G3A50_16855

Genes: toc:Toce_1683, pbo:PACID_24380, vao:FA707_05395, chl:Chy400_0055, ctyk:CTK_C02890, geq:CG018_01690, cld:CLSPO_c25730, gsa:FOC50_03415, ruk:A4V00_00735, btp:D805_1402, aur:HMPREF9243_1759, vei:Veis_0353, lagg:B0E33_10030, pfac:PFJ30894_00080, ccup:BKK81_28165, mets:DK389_07795, tba:TERMP_01282, aco:Amico_1183, pfac:PFJ30894_01276, dte:Dester_1115, tar:TALC_00175, cls:CXIVA_19770, rsq:Rsph17025_0412, thef:E1B22_05355, mey:TM49_08175, fpla:A4U99_07255, cyb:CYB_1749, nmk:CHR53_15670, aco:Amico_0022, bprs:CK3_27400, fpla:A4U99_02780, crs:FQB35_12790, loki:Lokiarch_40350, cbol:CGC65_05480, aco:Amico_0238, apra:G3A50_16855, rru:Rru_A1505, nsh:GXM_10276, kpt:VK055_1457, htq:FRZ44_06530, mmb:Mmol_1987, swo:Swol_1608